One subsystem of AGORA2 Staphylococcus capitis VCU116, a genome-scale metabolic model of Staphylococcus capitis VCU116, version 2.01: 7 reactions and 16 genes.

1. (2E,6E)-farnesyl-diphosphate diphosphate-lyase(alpha-farnesene-forming)
   Farnesyl diphosphate <=> alpha-Farnesene + Diphosphate  (cytosol)
   Genes: SEVCU116_RS11185 or WP_002433841.1

2. Hydroxymethylglutaryl CoA reductase (ir), EC 1.1.1.88
   2 H+ + Hydroxymethylglutaryl-CoA + 2 NADH => CoA + (R)-mevalonate + 2 NAD+  (cytosol)
   Genes: SEVCU116_RS08055

3. Mevalonate Kinase (ATP) Cytosol
   ATP + (R)-mevalonate => (R)-5-phosphonatomevalonate(3-) + ADP + H+  (cytosol)
   Genes: (WP_002433365.1 or SEVCU116_RS08840) or (SEVCU116_RS00150 or WP_002436955.1)

4. Phosphomevalonate Kinase, Cytosol
   (R)-5-phosphonatomevalonate(3-) + ATP => (R)-5-Diphosphomevalonate + ADP  (cytosol)
   Genes: SEVCU116_RS08850 or WP_002433171.1

5. Diphosphomevalonate Decarboxylase, Cytosol
   (R)-5-Diphosphomevalonate + ATP => ADP + CO2 + Isopentenyl diphosphate + phosphate  (cytosol)
   Genes: (SEVCU116_RS08845 or WP_002433277.1) or WP_002469726.1

6. Isopentenyl-Diphosphate D-Isomerase, EC 5.3.3.2
   Isopentenyl diphosphate <=> Dimethylallyl diphosphate  (cytosol)
   Genes: SEVCU116_RS06800 or SEVCU116_RS02425

7. Hydroxymethylglutaryl CoA synthase, EC 2.3.3.10
   CoA + H+ + Hydroxymethylglutaryl-CoA <=> Acetoacetyl-CoA + Acetyl-CoA + H2O  (cytosol)
   Genes: WP_002432518.1 or SEVCU116_RS08060

Genes: SEVCU116_RS08845, WP_002433277.1, WP_002469726.1, SEVCU116_RS11185, WP_002433841.1, SEVCU116_RS08055, WP_002432518.1, SEVCU116_RS08060, SEVCU116_RS06800, SEVCU116_RS02425, WP_002433365.1, SEVCU116_RS08840, SEVCU116_RS00150, WP_002436955.1, SEVCU116_RS08850, WP_002433171.1

Subsystem: Squalene and cholesterol synthesis